One subsystem of KBase model GCF_000196535.1, a genome-scale metabolic model of Mobiluncus curtisii ATCC 43063: 3 reactions and 2 genes.
The model file names no subsystems; reactions are grouped by the subsystem or pathway that their identifiers have in BiGG, VMH, KEGG or MetaCyc, so a group may be only a fragment of its pathway.

1. L-aspartate 1-carboxy-lyase (beta-alanine-forming), EC 4.1.1.11, 4.1.1.15
   L-Aspartate + H+ -> CO2 + beta-Alanine  (cytosol)

2. 3-aminopropanal:NAD+ oxidoreductase, EC 1.2.1.-, 1.2.1.19, 1.2.1.3
   NADH + 2 H+ + beta-Alanine <-> H2O + NAD + 3-Aminopropanal  (cytosol)
   Genes: HMPREF0573_RS00115

3. (R)-Pantoate:beta-alanine ligase (AMP-forming), EC 6.3.2.1
   ATP + beta-Alanine + Pantoate -> PPi + AMP + 2 H+ + PAN  (cytosol)
   Genes: panC

Subsystem: beta-Alanine metabolism